Methane metabolism in Escherichia coli KTE162
Subsystem of AGORA2 Escherichia coli KTE162, a genome-scale metabolic model of Escherichia coli KTE162, version 2.01. It holds 5 reactions and 6 genes.

reaction | equation | compartment | EC | gene rule | PMID
6-phospho-3-hexuloisomerase | D-arabino-6-Phospho-hex-3-ulose <=> D-Fructose 6-phosphate | cytosol | 5.3.1.27 | WP_000339043.1 or (WP_001149592.1 or A31I_RS04050) | -
alpha,beta-Dihydroxyethyl-TPP:formaldehyde glycolaldehydetransferase | alpha,beta-Dihydroxyethyl-ThDP + formaldehyde <=> glycerone + H+ + Thiamine diphosphate | cytosol | - | WP_000006816.1 | -
D-Xylulose-5-phosphate:formaldehyde glycolaldehydetransferase | formaldehyde + D-xylulose 5-phosphate(2-) <=> glycerone + Glyceraldehyde 3-phosphate | cytosol | - | WP_000006816.1 | -
formaldehyde dehydrogenase | hydroxymethylglutathione + NAD+ <=> S-formylglutathionate(1-) + H+ + NADH | cytosol | 1.1.1, 1.1.1.284 | A31I_RS20215 or WP_000842109.1 | -
S-(hydroxymethyl)glutathione:NADP+ oxidoreductase | S-(hydroxymethyl)glutathione(1-) + NADP+ <=> S-formylglutathionate(1-) + H+ + NADPH | cytosol | 1.1.1.284 | A31I_RS20215 or WP_000842109.1 | -

Genes: WP_000339043.1, WP_001149592.1, A31I_RS04050, WP_000006816.1, A31I_RS20215, WP_000842109.1